Pathway: D-Amino acid metabolism - Enterobacter hormaechei subsp. hoffmannii ECR091
KEGG pathway eclc00470
Organism: Enterobacter hormaechei subsp. hoffmannii ECR091 (Prokaryotes > Bacteria > Enterobacteria > Enterobacter)
The steps and any description are KEGG's general ones. This genome's genes are matched to them by orthology.
Class: Metabolism > Metabolism of other amino acids

## Reactions
  L-Arginine <=> D-Arginine (R00567, EC 5.1.1.10). Catalysed by amino-acid racemase: ECR091_17340.
  L-Alanine <=> D-Alanine (R00401, EC 5.1.1.1). Catalysed by alanine racemase: alr (ECR091_01725), ECR091_12585.
  D-Alanine => D-Alanyl-D-alanine. ATP + 2 D-Alanine <=> ADP + Orthophosphate + D-Alanyl-D-alanine (R01150, EC 6.3.2.4). Catalysed by D-alanine-D-alanine ligase: ddl (ECR091_03655), ECR091_04675.
  L-Glutamine <=> D-Glutamine (R00579, EC 5.1.1.10). Catalysed by amino-acid racemase: ECR091_17340.
  D-Glutamine => D-Glutamate. D-Glutamine + H2O <=> D-Glutamate + Ammonia (R01579, EC 3.5.1.2). Catalysed by glutaminase: ECR091_10545.
  D-Glutamate => UDP-N-acetylmuramoyl-L-alanyl-D-glutamate. ATP + UDP-N-acetylmuramoyl-L-alanine + D-Glutamate <=> ADP + Orthophosphate + UDP-N-acetylmuramoyl-L-alanyl-D-glutamate (R02783, EC 6.3.2.9). Catalysed by UDP-N-acetylmuramoylalanine--D-glutamate ligase: murD (ECR091_03635).
  N-Acetyl-D-glutamate <=> N-Acetyl-L-glutamate (R13097, EC 5.1.1.25). Catalysed by L-Ala-D/L-Glu epimerase / N-acetyl-D-glutamate racemase: ECR091_11430.
  L-Glutamate <=> D-Glutamate (R00260, EC 5.1.1.3). Catalysed by glutamate racemase: ECR091_21355.
  L-Serine <=> D-Serine (R00589, EC 5.1.1.10). Catalysed by amino-acid racemase: ECR091_17340.
  D-Serine <=> Pyruvate. D-Serine <=> Pyruvate + Ammonia (R00221, EC 4.3.1.18). Catalysed by D-serine dehydratase: ECR091_00330.
  L-Ornithine <=> D-Ornithine (R00672, EC 5.1.1.10). Catalysed by amino-acid racemase: ECR091_17340.
  D-Phenylalanine => Phenylpyruvate. D-Phenylalanine + H2O + Quinone <=> Phenylpyruvate + Ammonia + Hydroquinone (R01374, EC 1.4.5.1). Catalysed by D-amino-acid dehydrogenase: ECR091_12590.
  L-Cysteine <=> D-Cysteine (R00903, EC 5.1.1.10). Catalysed by amino-acid racemase: ECR091_17340.
  D-Cysteine => Pyruvate. D-Cysteine + H2O <=> Hydrogen sulfide + Ammonia + Pyruvate (R01874, EC 4.4.1.15). Catalysed by D-cysteine desulfhydrase: ECR091_13475.
  LL-2,6-Diaminoheptanedioate <=> meso-2,6-Diaminoheptanedioate (R02735, EC 5.1.1.7). Catalysed by diaminopimelate epimerase: dapF (ECR091_01095).
  meso-2,6-Diaminoheptanedioate => L-Lysine. meso-2,6-Diaminoheptanedioate <=> L-Lysine + CO2 (R00451, EC 4.1.1.20). Catalysed by diaminopimelate decarboxylase: ECR091_17330.
  L-Lysine <=> D-Lysine (R00460, EC 5.1.1.10). Catalysed by amino-acid racemase: ECR091_17340.
